One subsystem of bin9.mdl (vicru93/Community-scale-metabolic-modelling-in-AD), a genome-scale metabolic model of an organism or community that the file does not name: 6 reactions and 2 genes.
The model file names no subsystems; reactions are grouped by the subsystem or pathway that their identifiers have in BiGG, VMH, KEGG or MetaCyc, so a group may be only a fragment of its pathway.

- ATP + 1-Deoxy-D-xylulose -> ADP + H+ + 1-deoxy-D-xylulose5-phosphate in the cytosol. 1-Deoxy-D-xylulose kinase (EC 2.7.1.-), encoded by bin9_SPAdes_re-assembly_contigs.fa_assembly.RAST.CDS.1495_mRNA and bin9_SPAdes_re-assembly_contigs.fa_assembly.RAST.CDS.1495.
- 2-Octaprenyl-6-methoxyphenol + 3 H2O + 2 ATP + NAD -> 2-Octaprenyl-6-methoxy-1,4-benzoquinol + NADH + 2 ADP + 2 Phosphate + 3 H+ in the cytosol. 2-octaprenyl-6-methoxyphenol hydroxylase (anaerobic), no gene assigned.
- ProtoporphyrinogenIX + 3 Fumarate -> Protoporphyrin + 3 Succinate in the cytosol. protoporphyrinogen oxidase (anaerobic) (EC 1.3.3.4), no gene assigned.
- S-Adenosyl-L-methionine + 2-Demethylmenaquinone 8 -> S-Adenosyl-homocysteine + H+ + Menaquinone 8 in the cytosol. S-adenosylmethione:2-demethylmenaquinone methyltransferase, no gene assigned.
- 2-Octaprenyl3-methyl-6-methoxy- 1,4-benzoquinol + 3 H2O + 2 ATP + NAD -> NADH + 2 ADP + 2 Phosphate + 3 H+ + 2-Octaprenyl-3-methyl-5-hydroxy-6-methoxy-1,4-benzoquinol in the cytosol. 2-Octaprenyl-3-methyl-6-methoxy-1,4-benzoquinol hydroxylase (anaerobic), no gene assigned.
- 2-Octaprenylphenol + 3 H2O + 2 ATP + NAD -> 2-Octaprenyl-6-hydroxyphenol + NADH + 2 ADP + 2 Phosphate + 3 H+ in the cytosol. 2-Octaprenylphenol hydroxylase (anaerobic), no gene assigned.

Genes: bin9_SPAdes_re-assembly_contigs.fa_assembly.RAST.CDS.1495_mRNA, bin9_SPAdes_re-assembly_contigs.fa_assembly.RAST.CDS.1495

Subsystem: Cofactor and Prosthetic Group Biosynthesis